# Cardiolipin Biosynthesis CL(18:2(9Z,12Z)/18:4(6Z,9Z,12Z,15Z)/16:0/20:4(5Z,8Z,11Z,14Z)) (PW301333)

Organism: Mus musculus
Category: Metabolic
Propagated by homology from PW219486

## Reactions among these elements
1. Dihydroxyacetone phosphate + NADH => Glycerol 3-phosphate + NAD; enzyme: Glycerol-3-phosphate dehydrogenase [NAD(+)], cytoplasmic (Gpd1)
2. Linoleoyl-CoA + Glycerol 3-phosphate => Coenzyme A + LysoPA(18:2(9Z,12Z)/0:0); enzyme: Glycerol-3-phosphate acyltransferase (Gpam), glycerol-3-phosphate acyltransferase
3. LysoPA(18:2(9Z,12Z)/0:0) + Stearidonoyl-CoA => Coenzyme A + PA(18:2(9Z,12Z)/18:4(6Z,9Z,12Z,15Z)); enzyme: 1-Acyl-sn-glycerol-3-phosphate acyltransferase epsilon

## Proteins
Glycerol-3-phosphate dehydrogenase [NAD(+)], cytoplasmic (Gpd1, P13707); Glycerol-3-phosphate dehydrogenase [NAD(+)], cytoplasmic (Gpd1, Q5DTS5); 1-Acyl-sn-glycerol-3-phosphate acyltransferase epsilon (Agpat5, Q9D1E8); 1-acyl-sn-glycerol-3-phosphate acyltransferase epsilon (Agpat5, Q8CGN6); Phosphatidate cytidylyltransferase 2 (Cds2, Q99L43); Phosphatidate cytidylyltransferase 2 (Cds2, Q6NSU1); CDP-diacylglycerol--glycerol-3-phosphate 3-phosphatidyltransferase, mitochondrial (Pgs1, Q8BHF7); CDP-diacylglycerol--glycerol-3-phosphate 3-phosphatidyltransferase, mitochondrial (Pgs1, Q8R4R7); Phosphatidylglycerophosphatase and protein-tyrosine phosphatase 1 (Ptpmt1, Q66GT5); Phosphatidylglycerophosphatase and protein-tyrosine phosphatase 1 (Ptpmt1, Q9D622); Glycerol-3-phosphate acyltransferase; Cardiolipin synthase

## Genes in the diagram
Gpam, Crls1

## Metabolites
CDP-DG(16:0/20:4(5Z,8Z,11Z,14Z)); Coenzyme A; Cytidine monophosphate; Cytidine triphosphate; Dihydroxyacetone phosphate; Glycerol 3-phosphate; Hydrogen Ion; Linoleoyl-CoA; LysoPA(18:2(9Z,12Z)/0:0); NAD; NADH; PA(18:2(9Z,12Z)/18:4(6Z,9Z,12Z,15Z)); PG(16:0/16:0); Phosphate; Pyrophosphate; Stearidonoyl-CoA; Water

## Description
Cardiolipin (CL) is an important component of the inner mitochondrial membrane where it constitutes about 20% of the total lipid composition. It is essential for the optimal function of numerous enzymes that are involved in mitochondrial energy metabolism (Wikipedia). Cardiolipin biosynthesis occurs mainly in the mitochondria, but there also exists an alternative synthesis route for CDP-diacylglycerol that takes place in the endoplasmic reticulum. This second route may supplement this pathway. All membrane-localized enzymes are coloured dark green in the image. First, dihydroxyacetone phosphate (or glycerone phosphate) from glycolysis is used by the cytosolic enzyme glycerol-3-phosphate dehydrogenase [NAD(+)] to synthesize sn-glycerol 3-phosphate. Second, the mitochondrial outer membrane enzyme glycerol-3-phosphate acyltransferase esterifies an acyl-group to the sn-1 position of sn-glycerol 3-phosphate to form 1-acyl-sn-glycerol 3-phosphate (lysophosphatidic acid or LPA). Third, the enzyme 1-acyl-sn-glycerol-3-phosphate acyltransferase converts LPA into phosphatidic acid (PA or 1,2-diacyl-sn-glycerol 3-phosphate) by esterifying an acyl-group to the sn-2 position of the glycerol backbone. PA is then transferred to the inner mitochondrial membrane to continue cardiolipin synthesis. Fourth, magnesium-dependent phosphatidate cytidylyltransferase catalyzes the conversion of PA into CDP-diacylglycerol. Fifth, CDP-diacylglycerol--glycerol-3-phosphate 3-phosphatidyltransferase synthesizes phosphatidylglycerophosphate (PGP). Sixth, phosphatidylglycerophosphatase and protein-tyrosine phosphatase dephosphorylates PGP to form phosphatidylglycerol (PG). Last, cardiolipin synthase catalyzes the synthesis of cardiolipin by transferring a phosphatidyl group from a second CDP-diacylglycerol to PG. It requires a divalent metal cation cofactor.